Oxidative Phosphorylation in Centipeda periodontii DSM 2778
Subsystem of EMBL GEMs Centipeda periodontii DSM 2778, a genome-scale metabolic model of Centipeda periodontii DSM 2778. It holds 13 reactions and 13 genes.
The model file names no subsystems; reactions are grouped by the subsystem or pathway that their identifiers have in BiGG, VMH, KEGG or MetaCyc, so a group may be only a fragment of its pathway.

1. Calcium transport via ABC system, EC 3.6.3.8
   ATP [cytosol] + H2O [cytosol] + Calcium [extracellular space] => ADP [cytosol] + Calcium [cytosol] + H+ [cytosol] + Phosphate [cytosol]
   Genes: WP_006305462.1

2. Hydrogenase (ubiquinone-8: 2 protons)
   2 H+ [cytosol] + H2 [cytosol] + Ubiquinone-8 [cytosol] => Ubiquinol-8 [cytosol] + 2 H+ [extracellular space]
   Genes: WP_006305436.1 and WP_006305437.1 and WP_040394358.1

3. Hydrogenase (ubiquinone-8: 2 protons) (periplasm)
   2 H+ [cytosol] + H2 [cytosol] + Ubiquinone-8 [cytosol] => Ubiquinol-8 [cytosol] + 2 H+ [periplasm]
   Genes: WP_006305436.1 and WP_006305437.1 and WP_040394358.1

4. NADH dehydrogenase (ubiquinone-8 )
   H+ + NADH + Ubiquinone-8 => NAD+ + Ubiquinol-8  (cytosol)
   Genes: WP_006305962.1 or WP_040395109.1

5. QRr
   H+ + NADPH + Ubiquinone => NADP+ + Ubiquinol  (cytosol)
   Genes: WP_040394563.1

6. Thioredoxin reductase (NADPH), EC 1.8.1.9
   H+ + NADPH + Oxidized thioredoxin => NADP+ + Reduced thioredoxin  (cytosol)
   Genes: WP_006304929.1 or WP_040395507.1

7. Cytochrome oxidase bd (menaquinol-8: 2 protons) (periplasm)
   2 H+ [cytosol] + Menaquinol 8 [cytosol] + 0.5 O2 [cytosol] => H2O [cytosol] + Menaquinone 8 [cytosol] + 2 H+ [periplasm]
   Genes: WP_006305969.1 and WP_006305970.1 and WP_006305971.1 and WP_006305972.1

8. Hydrogenase (menaquinone8: 2 protons) (periplasm)
   2 H+ [cytosol] + H2 [cytosol] + Menaquinone 8 [cytosol] => Menaquinol 8 [cytosol] + 2 H+ [periplasm]
   Genes: WP_006305436.1 and WP_006305437.1 and WP_040394358.1

9. NADH dehydrogenase (menaquinone-8 & 0 protons)
   H+ + Menaquinone 8 + NADH => Menaquinol 8 + NAD+  (cytosol)
   Genes: WP_040395109.1

10. Hydrogenase (Demethylmenaquinone-8: 2 protons), EC 1.18.99.1
   2-Demethylmenaquinone 8 [cytosol] + 2 H+ [cytosol] + H2 [cytosol] => 2-Demethylmenaquinol 8 [cytosol] + 2 H+ [extracellular space]
   Genes: WP_006305436.1 and WP_006305437.1 and WP_040394358.1

11. Trimethylamine N-oxide reductase (demethylmenaquinol 8)
   2-Demethylmenaquinol 8 [cytosol] + H+ [extracellular space] + Trimethylamine N-oxide [extracellular space] => 2-Demethylmenaquinone 8 [cytosol] + H2O [extracellular space] + Trimethylamine [extracellular space]

12. Hydrogenase (Demethylmenaquinone-8: 2 protons) (periplasm), EC 1.18.99.1
   2-Demethylmenaquinone 8 [cytosol] + 2 H+ [cytosol] + H2 [cytosol] => 2-Demethylmenaquinol 8 [cytosol] + 2 H+ [periplasm]
   Genes: WP_006305436.1 and WP_006305437.1 and WP_040394358.1

13. NADH dehydrogenase (demethylmenaquinone-8 & 0 protons)
   2-Demethylmenaquinone 8 + H+ + NADH => 2-Demethylmenaquinol 8 + NAD+  (cytosol)
   Genes: WP_040395109.1